One subsystem of Gut microbiome atlas model msp_0008, a genome-scale metabolic model of Bacteroides intestinalis (metagenomic species pangenome msp_0008): 25 reactions.
The model file names no subsystems; reactions are grouped by the subsystem or pathway that their identifiers have in BiGG, VMH, KEGG or MetaCyc, so a group may be only a fragment of its pathway.

reaction | equation | compartment | EC | gene rule | PMID
UDPglucose 4-epimerase | UDP-glucose <-> UDP-galactose | cytosol | 5.1.3.2 | - | -
UDP-D-galactopyranose furanomutase | UDP-galactose <-> UDP-D-galacto-1,4-furanose | cytosol | 5.4.99.9 | - | -
Galactosylglycerol galactohydrolase | H2O + Galactosylglycerol -> Glycerol + Galactose | cytosol | 3.2.1.22 | - | -
ATP:D-galactose 1-phosphotransferase | ATP + Galactose -> ADP + D-Galactose 1-phosphate | cytosol | 2.7.1.6 | - | -
D-Galactose:oxygen 6-oxidoreductase | H2O + O2 + Galactose -> H2O2 + H+ + D-Galactonate | cytosol | 1.1.3.9 | - | -
D-Galactose:NAD+ 1-oxidoreductase | NADH + H+ + Galactose <-> NAD + Dulcose | cytosol | 1.1.1.21 | - | -
Protein-N(pai)-phosphohistidine:sugar N(pai)-phosphotransferase | H+ + Dulcose + Protein N-pros-phosphohistidine -> Galactitol 1-phosphate + Protein histidine | cytosol | 2.7.1.69 | - | -
D-Galactose:NADP+ 1-oxidoreductase | NADPH + H+ + Galactose <-> NADP + Dulcose | cytosol | 1.1.1.21 | - | -
1-alpha-D-Galactosyl-myo-inositol galactohydrolase | H2O + Galactinol -> Galactose + L-Inositol | cytosol | 3.2.1.22 | - | -
1-alpha-D-Galactosyl-myo-inositol:sucrose | Sucrose + Galactinol <-> L-Inositol + Melitose | cytosol | 2.4.1.82 | - | -
Raffinose galactohydrolase | H2O + Melitose -> Sucrose + Galactose | cytosol | 3.2.1.22 | - | -
alpha-D-Glucoside glucohydrolase | H2O + Sucrose -> D-Glucose + D-Fructose | cytosol | 3.2.1.20, 3.2.1.26, 3.2.1.48 | - | -
Raffinose fructohydrolase | H2O + Melitose -> D-Fructose + Melibiose | cytosol | 3.2.1.26 | - | -
alpha-D-Glucoside glucohydrolase | H2O + Melibiose -> D-Glucose + Galactose | cytosol | 3.2.1.20, 3.2.1.22 | - | -
Epimelibiose galactohydrolase | H2O + Epimelibiose -> Galactose + D-Mannose | cytosol | 3.2.1.22 | - | -
Melibiitol galactohydrolase | H2O + Melibiitol -> Galactose + Sorbitol | cytosol | 3.2.1.22 | - | -
ATP:D-tagatose-6-phosphate 1-phosphotransferase | ATP + D-Tagatose 6-phosphate -> ADP + D-Tagatose 1,6-biphosphate | cytosol | 2.7.1.11, 2.7.1.144, 2.7.1.145, 2.7.1.56 | - | -
D-Tagatose 1,6-bisphosphate triosephosphate lyase | D-Tagatose 1,6-biphosphate <-> Glycerone-phosphate + Glyceraldehyde3-phosphate | cytosol | 4.1.2.40 | - | -
ITP:D-Tagatose 6-phosphate 1-phosphotransferase | ITP + D-Tagatose 6-phosphate <-> IDP + D-Tagatose 1,6-biphosphate | cytosol | 2.7.1.11 | - | -
CTP:D-Tagatose 6-phosphate 1-phosphotransferase | CTP + D-Tagatose 6-phosphate -> CDP + D-Tagatose 1,6-biphosphate | cytosol | 2.7.1.11 | - | -
UTP:D-Tagatose 6-phosphate 1-phosphotransferase | UTP + D-Tagatose 6-phosphate -> UDP + D-Tagatose 1,6-biphosphate | cytosol | 2.7.1.11 | - | -
a-galactosidase (stachyose) | H2O + Stachyose -> Galactose + Melitose | cytosol | 3.2.1.22 | - | -
Stachyose fructohydrolase | H2O + Stachyose -> D-Fructose + Manninotriose | cytosol | 3.2.1.26 | - | -
rxn03838 | H2O + Manninotriose -> Galactose + Melibiose | cytosol | 3.2.1.22 | - | -
Protein-N(pai)-phosphohistidine:N-Acetyl-D-galactosamine | H+ + N-Acetyl-D-chondrosamine + Protein N-pros-phosphohistidine -> N-Acetyl-D-galactosamine 6-phosphate + Protein histidine | cytosol | 2.7.1.69 | - | -

Subsystem: Galactose metabolism